Pathway: O-Antigen nucleotide sugar biosynthesis - Leptospirillum ferriphilum YSK
KEGG pathway lfp00541
Organism: Leptospirillum ferriphilum YSK (Prokaryotes > Bacteria > Nitrospirota > Leptospirillum)
Genes are placed on KEGG's reference pathway by orthology. The organism may not use every step.
Class: Metabolism > Glycan biosynthesis and metabolism

CMP-KDO biosynthesis, ribulose-5P => CMP-KDO (module M00063, complete in this genome):
(1) D-Ribulose 5-phosphate <=> D-Arabinose 5-phosphate. D-Arabinose 5-phosphate <=> D-Ribulose 5-phosphate (R01530, EC 5.3.1.13). Catalysed by arabinose-5-phosphate isomerase: Y981_09310.
(2) D-Arabinose 5-phosphate => 3-Deoxy-D-manno-octulosonate 8-phosphate. 3-Deoxy-D-manno-octulosonate 8-phosphate + Orthophosphate <=> Phosphoenolpyruvate + D-Arabinose 5-phosphate + H2O (R03254, EC 2.5.1.55). Catalysed by 2-dehydro-3-deoxyphosphooctonate aldolase (KDO 8-P synthase): Y981_09315.
(3) 3-Deoxy-D-manno-octulosonate 8-phosphate => 3-Deoxy-D-manno-octulosonate. 3-Deoxy-D-manno-octulosonate 8-phosphate + H2O <=> 3-Deoxy-D-manno-octulosonate + Orthophosphate (R03350, EC 3.1.3.45). Catalysed by 3-deoxy-D-manno-octulosonate 8-phosphate phosphatase (KDO 8-P phosphatase): Y981_09305.
(4) 3-Deoxy-D-manno-octulosonate => CMP-3-deoxy-D-manno-octulosonate. CTP + 3-Deoxy-D-manno-octulosonate <=> Diphosphate + CMP-3-deoxy-D-manno-octulosonate (R03351, EC 2.7.7.38). Catalysed by 3-deoxy-manno-octulosonate cytidylyltransferase (CMP-KDO synthetase): Y981_09325.

UDP-GalNAcA biosynthesis, UDP-GlcNAc => UDP-GalNAcA (module M01036, partly present):
(1) UDP-N-acetyl-alpha-D-glucosamine => UDP-N-acetyl-2-amino-2-deoxy-D-glucuronate. UDP-N-acetyl-alpha-D-glucosamine + 2 NAD+ + H2O <=> UDP-N-acetyl-2-amino-2-deoxy-D-glucuronate + 2 NADH + 2 H+ (R00421, EC 1.1.1.136). Catalysed by UDP-N-acetyl-D-glucosamine dehydrogenase: Y981_03420.
(2) UDP-N-acetyl-2-amino-2-deoxy-D-glucuronate <=> UDP-N-acetyl-D-galactosaminuronic acid (R08706, EC 5.1.3.45). Catalysed by UDP-N-acetylglucosamine/UDP-N-acetyl-alpha-D-glucosaminouronate 4-epimerase: Y981_03430.
(3) From the substrate of step 1: UDP-N-acetyl-alpha-D-glucosamine <=> UDP-N-acetyl-D-galactosamine (R00418, EC 5.1.3.7). Catalysed by UDP-N-acetylglucosamine/UDP-N-acetyl-alpha-D-glucosaminouronate 4-epimerase: Y981_03430.
(4) UDP-N-acetyl-D-galactosamine => UDP-N-acetyl-D-galactosaminuronic acid. Reaction R06894. No gene is listed for this step.

GDP-DDmanHep biosynthesis, sedoheptulose-7P => GDP-DDmanHep (module M01028, partly present):
(1) Sedoheptulose 7-phosphate <=> D-glycero-alpha-D-manno-Heptose 7-phosphate (R09769, EC 5.3.1.28). Catalysed by D-sedoheptulose 7-phosphate isomerase: Y981_12625.
(2) D-glycero-alpha-D-manno-Heptose 7-phosphate => D-glycero-alpha-D-manno-Heptose 1,7-bisphosphate. Reaction R09770. No gene is listed for this step.
(3) D-glycero-alpha-D-manno-Heptose 1,7-bisphosphate => D-glycero-alpha-D-manno-Heptose 1-phosphate. D-glycero-alpha-D-manno-Heptose 1,7-bisphosphate + H2O <=> D-glycero-alpha-D-manno-Heptose 1-phosphate + Orthophosphate (R09771, EC 3.1.3.83). Catalysed by D-glycero-D-manno-heptose 1,7-bisphosphate phosphatase: Y981_06005.
(4) D-glycero-alpha-D-manno-Heptose 1-phosphate => GDP-D-glycero-alpha-D-manno-heptose. Reaction R09772. No gene is listed for this step.

Further reactions:
* Sedoheptulose 7-phosphate <=> D-glycero-beta-D-manno-Heptose 7-phosphate (R05645, EC 5.3.1.28). Catalysed by D-sedoheptulose 7-phosphate isomerase: Y981_12625.
* D-glycero-beta-D-manno-Heptose 1,7-bisphosphate => D-glycero-beta-D-manno-Heptose 1-phosphate. D-glycero-beta-D-manno-Heptose 1,7-bisphosphate + H2O <=> D-glycero-beta-D-manno-Heptose 1-phosphate + Orthophosphate (R05647, EC 3.1.3.82). Catalysed by D-glycero-D-manno-heptose 1,7-bisphosphate phosphatase: Y981_06005.
* N-Acetyl-alpha-D-glucosamine 1-phosphate => UDP-N-acetyl-alpha-D-glucosamine. UTP + N-Acetyl-alpha-D-glucosamine 1-phosphate <=> Diphosphate + UDP-N-acetyl-alpha-D-glucosamine (R00416, EC 2.7.7.23). Catalysed by bifunctional UDP-N-acetylglucosamine pyrophosphorylase / glucosamine-1-phosphate N-acetyltransferase: Y981_10595.

Other genes on the map:
* Y981_09330: cytochrome

Modules complete in this genome:
* CMP-KDO biosynthesis, ribulose-5P => CMP-KDO (M00063)
* ADP-LDmanHep biosynthesis, sedoheptulose-7P => ADP-LDmanHep (M00064)
* dTDP-L-Rha biosynthesis, Glc-1P => dTDP-L-Rha (M00793)
